Clostridium_innocuum_HFG2 (aitorres2/Analysis-of-Metabolic-Interactions-in-a-Synthetic-Consortium-Including-Butyrogenic-Gut-Microbes): gluconeogenesis I
Organism: [Clostridium] innocuum
21 reactions and 10 genes.

1. (S)-malate:NAD+ oxidoreductase (decarboxylating), EC 1.1.1.38
   NAD + L-Malate -> CO2 + Pyruvate + NADH  (cytosol)
   Genes: contig_9_148069_146885
   KEGG R00214; MetaNetX MNXR101446

2. ATP:pyruvate,water phosphotransferase, EC 2.7.9.2
   H2O + Pyruvate + ATP -> Phosphate + 3 H+ + AMP + Phosphoenolpyruvate  (cytosol)
   KEGG R00199; MetaNetX MNXR103140

3. 2-phospho-D-glycerate hydro-lyase (phosphoenolpyruvate-forming), EC 4.2.1.11
   2-Phospho-D-glycerate <-> H2O + Phosphoenolpyruvate  (cytosol)
   Genes: contig_53_288863_287571
   KEGG R00658; MetaNetX MNXR97932

4. (S)-Malate:NADP+ oxidoreductase(oxaloacetate-decarboxylating), EC 1.1.1.40
   NADP + L-Malate -> CO2 + Pyruvate + NADPH  (cytosol)
   Genes: contig_9_148069_146885
   KEGG R00216; MetaNetX MNXR101443

5. oxaloacetate carboxy-lyase (pyruvate-forming), EC 1.1.1.40
   H+ + Oxaloacetate -> CO2 + Pyruvate  (cytosol)
   Genes: contig_9_148069_146885
   KEGG R00217; MetaNetX MNXR102097

6. D-Fructose-1,6-bisphosphate 1-phosphohydrolase, EC 3.1.3.11
   H2O + D-fructose-1,6-bisphosphate -> Phosphate + D-fructose-6-phosphate  (cytosol)
   KEGG R00762; MetaNetX MNXR106670

7. D-glucose-6-phosphate aldose-ketose-isomerase, EC 5.3.1.9
   D-glucose-6-phosphate <-> D-fructose-6-phosphate  (cytosol)
   Genes: contig_4_163804_162539
   KEGG R00771; MetaNetX MNXR106678

8. beta-D-Glucose 6-phosphate ketol-isomerase, EC 5.3.1.9
   beta-D-Glucose 6-phosphate <-> D-fructose-6-phosphate  (cytosol)
   Genes: contig_4_163804_162539

9. D-fructose-1,6-bisphosphate D-glyceraldehyde-3-phosphate-lyase (glycerone-phosphate-forming), EC 4.1.2.13, 4.1.2.7
   D-fructose-1,6-bisphosphate <-> Glycerone-phosphate + Glyceraldehyde3-phosphate  (cytosol)
   Genes: contig_19_170233_169370 or contig_5_70336_69455
   KEGG R01068; MetaNetX MNXR99459

10. D-glyceraldehyde-3-phosphate aldose-ketose-isomerase, EC 5.3.1.1
   Glyceraldehyde3-phosphate <-> Glycerone-phosphate  (cytosol)
   Genes: contig_20_12102_11371
   KEGG R01015; MetaNetX MNXR104918

11. Sedoheptulose 1,7-bisphosphate D-glyceraldehyde-3-phosphate-lyase, EC 4.1.2.13, 4.1.2.7
   Sedoheptulose 1,7-bisphosphate <-> Glycerone-phosphate + D-Erythrose4-phosphate  (cytosol)
   Genes: contig_19_170233_169370 or contig_5_70336_69455
   KEGG R01829; MetaNetX MNXR99461

12. D-Fructose 1-phosphate D-glyceraldehyde-3-phosphate-lyase, EC 4.1.2.13, 4.1.2.7
   D-fructose-1-phosphate <-> Glycerone-phosphate + D-Glyceraldehyde  (cytosol)
   Genes: contig_19_170233_169370 or contig_5_70336_69455
   KEGG R02568; MetaNetX MNXR99460

13. beta-D-fructose-1,6-bisphosphate D-glyceraldehyde-3-phosphate-lyase (glycerone-phosphate-forming), EC 4.1.2.13, 4.1.2.7
   1,6-di-O-phosphonato-beta-D-fructofuranose <-> Glycerone-phosphate + Glyceraldehyde3-phosphate  (cytosol)
   Genes: contig_19_170233_169370 or contig_5_70336_69455

14. D-Glyceraldehyde-3-phosphate:NAD+ oxidoreductase(phosphorylating), EC 1.2.1.12
   Phosphate + NAD + Glyceraldehyde3-phosphate <-> H+ + NADH + 1,3-Bisphospho-D-glycerate  (cytosol)
   Genes: contig_53_297218_296208
   KEGG R01061; MetaNetX MNXR100040

15. ATP:3-phospho-D-glycerate 1-phosphotransferase, EC 2.7.2.3
   ATP + 3-Phosphoglycerate <-> ADP + 1,3-Bisphospho-D-glycerate  (cytosol)
   Genes: contig_20_13302_12133
   KEGG R01512; MetaNetX MNXR102538

16. 2-Phospho-D-glycerate 2,3-phosphomutase, EC 5.4.2.12
   2-Phospho-D-glycerate <-> 3-Phosphoglycerate  (cytosol)
   Genes: contig_4_122465_121722 or contig_43_267644_266067
   KEGG R01518; MetaNetX MNXR102547

17. alpha-D-Glucose 6-phosphate ketol-isomerase, EC 5.3.1.9
   D-glucose-6-phosphate <-> beta-D-Glucose 6-phosphate  (cytosol)
   Genes: contig_4_163804_162539

18. 3-Phospho-D-erythronate hydro-lyase, EC 4.2.1.11
   3-Phospho-D-erythronate <-> H2O + Phosphoenol-4-deoxy-3-tetrulosonate  (cytosol)
   Genes: contig_53_288863_287571
   KEGG R04206; MetaNetX MNXR108733

19. alpha-D-Glucose 6-phosphate ketol-isomerase, EC 5.3.1.9
   6-O-phosphonato-alpha-D-glucopyranose <-> 6-O-phosphonato-beta-D-fructofuranose  (cytosol)
   Genes: contig_4_163804_162539

20. beta-D-Fructose 1,6-bisphosphate 1-phosphohydrolase, EC 3.1.3.11
   H2O + 1,6-di-O-phosphonato-beta-D-fructofuranose -> Phosphate + 6-O-phosphonato-beta-D-fructofuranose  (cytosol)

21. Fructose-bisphosphatase, EC 3.1.3.11
   H2O + 1,6-di-O-phosphonato-beta-D-fructofuranose -> Phosphate + D-fructose-6-phosphate  (cytosol)

Genes: contig_9_148069_146885, contig_53_288863_287571, contig_4_163804_162539, contig_20_12102_11371, contig_53_297218_296208, contig_19_170233_169370, contig_5_70336_69455, contig_20_13302_12133, contig_4_122465_121722, contig_43_267644_266067